One subsystem of 1196177.3 (emmamglass/PATHGENN), a genome-scale metabolic model of Listeria monocytogenes serotype 1/2a str. 95-0093: 19 reactions and 29 genes.
The model file names no subsystems; reactions are grouped by the subsystem or pathway that their identifiers have in BiGG, VMH, KEGG or MetaCyc, so a group may be only a fragment of its pathway.
Identifiers like lmo:lmo0913 are KEGG genes, often of other species, which seem to stand in for this genome's matching genes.

reaction | equation | compartment | EC | gene rule | PMID
Succinate-Semialdehyde Dehydrogenase (Nad(P)+) | 4-Oxobutanoate + H2O + NADP <-> NADPH + Succinate + 2 H+ | cytosol | 1.2.1.16, 1.2.1.79 | lmo:lmo0913 | -
Succinate-semialdehyde dehydrogenase | H2O + NAD + 4-Oxobutanoate <-> NADH + Succinate + 2 H+ | cytosol | 1.2.1.16, 1.2.1.24 | lmo:lmo0913 | -
2-Oxosuccinamate amidohydrolase | 2-Oxosuccinamate + H2O <-> NH3 + Oxaloacetate | cytosol | 3.5.1.-, 3.5.1.3 | cthm:CFE_0449 or lmn:LM5578_0327 | -
2-oxoglutarate-glutamate aminotransferase | 2-Oxoglutarate + L-Aspartate <-> L-Glutamate + Oxaloacetate | cytosol | 2.6.1.1 | pfu:PF0522 or lmn:LM5578_2098 | -
GOGAT | NADP + 2 L-Glutamate <-> NADPH + 2-Oxoglutarate + L-Glutamine + H+ | cytosol | 1.4.1.13 | lmn:LM5578_1934 or lmn:LM5578_1933 | -
Glutamate Dehydrogenase 2 | H2O + NADP + L-Glutamate <-> NADPH + NH3 + 2-Oxoglutarate + H+ | cytosol | 1.4.1.3, 1.4.1.4 | lmn:LM5578_1934 or lmo:lmo0560 or mbj:KQ51_01037 or lmn:LM5578_1933 | -
ALT | 2-Oxoglutarate + L-Alanine <-> Pyruvate + L-Glutamate | cytosol | 2.6.1.2 | lrn:CMV25_06685 | -
L-Alanine:NAD+ oxidoreductase (deaminating) | H2O + NAD + L-Alanine <-> NADH + NH3 + Pyruvate + H+ | cytosol | 1.4.1.1 | lmn:LM5578_1725 | -
Glucosamine--Fructose-6-Phosphate Aminotransferase (Isomerizing) | L-Glutamine + D-fructose-6-phosphate <-> L-Glutamate + D-Glucosamine phosphate | cytosol | 2.6.1.16 | aar:Acear_2105 or pseg:D3H65_15160 or lmn:LM5578_0806 | -
GLUDC | L-Glutamate + H+ -> GABA + CO2 | cytosol | 4.1.1.15 | lmn:LM5578_2629 or lmn:LM5578_2562 or lmn:LM5578_0480 | -
Glutamate-Ammonia Ligase | ATP + NH3 + L-Glutamate -> ADP + Phosphate + L-Glutamine + H+ | cytosol | 6.3.1.2 | lmo:lmo1299 | -
GLUN | H2O + L-Glutamine -> NH3 + L-Glutamate | cytosol | 3.5.1.2, 3.5.1.38, 6.3.5.4 | lmo:lmo1836 or lmo:lmo1835 or haxi:HAALTHF_04080n | -
AS | H2O + ATP + L-Aspartate + L-Glutamine -> PPi + AMP + L-Glutamate + 2 H+ + L-Asparagine | cytosol | 6.3.5.4 | lmo:lmo1663 | -
ASNN | L-Asparagine + H2O -> NH3 + L-Aspartate | cytosol | 3.5.1.1, 3.5.1.38 | lmo:lmo1940 or lec:LGMK_02530 | -
ARGSS | ATP + L-Aspartate + Citrulline -> L-Argininosuccinate + PPi + AMP + 2 H+ | cytosol | 6.3.4.5 | lmn:LM5578_2292 | -
2-(Nomega-L-arginino)succinate arginine-lyase (fumarate-forming) | L-Argininosuccinate <-> L-Arginine + Fumarate | cytosol | 4.3.2.1 | lmn:LM5578_2293 or cbol:CGC65_22565 | -
L-Aspartate ammonia-lyase | L-Aspartate <-> NH3 + Fumarate | cytosol | 3.5.1.38, 4.3.1.1 | nev:NTE_00759 | -
L-ASPARTATE-OXIDASE-RXN | H2O + O2 + L-Aspartate -> NH3 + H2O2 + Oxaloacetate | cytosol | 1.4.3.16, 1.4.3.2 | lmn:LM5578_2225 | -
2-Oxoglutaramate amidohydrolase | 2-Oxoglutaramate + H2O <-> NH3 + 2-Oxoglutarate | cytosol | 3.5.1.-, 3.5.1.111, 3.5.1.3 | cthm:CFE_0449 or lmn:LM5578_0327 | -

Subsystem: Alanine, aspartate and glutamate metabolism